# Nitrogen cycle - Methanocaldococcus bathoardescens
KEGG pathway mjh01310
Organism: Methanocaldococcus bathoardescens (Prokaryotes > Archaea > Methanobacteriota > Methanocaldococcus)
Genes are placed on KEGG's reference pathway by orthology. The organism may not use every step.
Class: Pathway map

Reactions
Nitrogen => Ammonia. 16 ATP + Nitrogen + 8 Reduced ferredoxin + 8 H+ + 16 H2O <=> 16 Orthophosphate + 16 ADP + 8 Oxidized ferredoxin + 2 Ammonia + Hydrogen (R05185, EC 1.18.6.1). Catalysed by nitrogenase iron protein NifH: JH146_1028.
